Reduced_model_CF_ZeLa_P8_Bio148 (LewisLabUCSD/iCHO3K): TRANSPORT, PEROXISOMAL
Organism: an organism or community that the file does not name
62 reactions and 28 genes.

reaction | equation | compartment | EC | gene rule | PMID
ACACtx: acetoacetate intracellular transport unknown mechanism | acetoacetate [cytosol] <=> acetoacetate [peroxisome] | several | - | - | -
ACALDtx: acetaldehyde peroxisomal diffusion | acetaldehyde [peroxisome] <=> acetaldehyde [cytosol] | several | - | - | -
ADHAPtx: intracellular transport (peroxisome) | Dihydroxyacetone phosphate acyl ester [cytosol] <=> Dihydroxyacetone phosphate acyl ester [peroxisome] | several | - | - | -
ADPtx: ADP transporter, peroxisomal | adp c10h12n5o10p2 [cytosol] <=> adp c10h12n5o10p2 [peroxisome] | several | - | Slc25a17 | -
AMPtp: AMP transporter, peroxisome | amp c10h12n5o7p [cytosol] <=> amp c10h12n5o7p [peroxisome] | several | - | Slc25a17 | -
ARACHCOAtcx: fatty acid intracellular transport | atp c10h12n5o13p3 [cytosol] + h2o [cytosol] + arachidyl coenzyme a [cytosol] => H+ [cytosol] + phosphate [cytosol] + adp c10h12n5o10p2 [cytosol] + arachidyl coenzyme a [peroxisome] | several | - | Slc27a1 or Slc27a4 or Cd36 | -
C226COAtx: fatty acid intracellular transport | cervonyl coenzyme a [cytosol] <=> cervonyl coenzyme a [peroxisome] | several | - | - | -
COAtp: coenzyme A transport, peroxisomal | CoA [cytosol] <=> CoA [peroxisome] | several | - | Slc25a17 | -
DHCHOLESTANATEtm: lipid, flip-flop intracellular transport | 3alpha,7alpha-dihydroxy-5beta-cholestanate [mitochondrion] <=> 3alpha,7alpha-dihydroxy-5beta-cholestanate [peroxisome] | several | - | - | -
DLNLCGCOAtcx: fatty acid intracellular transport | atp c10h12n5o13p3 [cytosol] + h2o [cytosol] + dihomo-gamma-linolenyl coenzyme a [cytosol] <=> H+ [cytosol] + phosphate [cytosol] + adp c10h12n5o10p2 [cytosol] + dihomo-gamma-linolenyl coenzyme a [peroxisome] | several | - | - | -
DOCO13ECOAtxc: Transport of 13-Docosenoylcoa into Peroxisomes | atp c10h12n5o13p3 [cytosol] + h2o [cytosol] + Docosenoyl-CoA [cytosol] => H+ [cytosol] + phosphate [cytosol] + adp c10h12n5o10p2 [cytosol] + Docosenoyl-CoA [peroxisome] | several | - | Abcd1 and Abcd2 | -
EDRxns038 | (5z,9e,14z)-(8xi,11r,12s)-11,12-epoxy-8-hydroxyicosa-5,9,14-trienoate [peroxisome] <=> (5z,9e,14z)-(8xi,11r,12s)-11,12-epoxy-8-hydroxyicosa-5,9,14-trienoate [extracellular space] | several | - | Slc27a1 | -
EICOSTETCOAtcx: fatty acid intracellular transport | atp c10h12n5o13p3 [cytosol] + h2o [cytosol] + eicosatetranoyl coenzyme a [cytosol] => H+ [cytosol] + phosphate [cytosol] + adp c10h12n5o10p2 [cytosol] + eicosatetranoyl-coa; (8z,11z,14z,17z)-eicosatetraenoyl-coa [peroxisome] | several | - | Abcd1 and Abcd2 | -
ETOHtx: ethanol reversible peroxisomal transport | ethanol [cytosol] <=> ethanol [peroxisome] | several | - | - | -
FADH2tx: FADH2 transporter, peroxisomal | FADH2 [cytosol] <=> FADH2 [peroxisome] | several | - | - | -
FADtx: FAD transporter, peroxisomal | FAD [cytosol] <=> FAD [peroxisome] | several | - | Slc25a17 | -
FRDPtr: lipid, flip-flop intracellular transport | farnesyl diphosphate [peroxisome] <=> farnesyl diphosphate [endoplasmic reticulum] | several | - | - | -
GLY3Pt: Glycerol phopshate free diffusion | glycerol 3-phosphate [peroxisome] <=> glycerol 3-phosphate [cytosol] | several | - | - | -
H2O2tp: hydrogen peroxide peroxisomal transport via diffusion | hydrogen peroxide [cytosol] <=> hydrogen peroxide [peroxisome] | several | - | - | -
HEXCCOAtx: fatty acid intracellular transport | hexacosanoyl coa n c260coa c47h82n7o17p3s [cytosol] <=> hexacosanoyl coa n c260coa c47h82n7o17p3s [peroxisome] | several | - | - | -
HMR_1629: 7Alpha-Hydroxycholest-4-En-3-One 12Alpha-Hydroxylase | (25r)-3alpha,7alpha,12alpha-trihydroxy-5beta-cholestan-26-oyl coenzyme a [cytosol] <=> 3alpha,7alpha,12alpha-trihydroxy-5beta-cholestanoyl-coa [peroxisome] | several | - | LOC100770995 | -
HMR_3017 | atp c10h12n5o13p3 [cytosol] + h2o [cytosol] + 13z-eicosenoyl coenzyme a [cytosol] => H+ [cytosol] + phosphate [cytosol] + adp c10h12n5o10p2 [cytosol] + 13z-eicosenoyl coenzyme a [peroxisome] | several | - | Idh3g or Pdzd4 or Abcd1 or Slc6a8 or Pnck or Dusp9 or Ssr4 or Srpk3 or Bcap31 or Plxnb3 or L1cam | -
HMR_3023: HMR 3023 | 17z-hexacosenoyl coenzyme a [cytosol] => 17z-hexacosenoyl coenzyme a [peroxisome] | several | - | Abcd1 | -
HXANtx: hypoxanthine diffusion in peroxisome | hypoxanthine [cytosol] => hypoxanthine [peroxisome] | several | - | - | -
NADHtpu: NADH transporter, peroxisome | NADH [cytosol] <=> NADH [peroxisome] | several | - | Slc25a17 | -
NADPtxu: NADP transporter, peroxisome | NADP+ [peroxisome] => NADP+ [cytosol] | several | - | - | -
NADtx: transport of NAD into peroxisome | NAD+ [peroxisome] <=> NAD+ [cytosol] | several | - | - | -
NAtx: sodium transport via diffusion (peroxisome) | sodium [cytosol] <=> sodium [peroxisome] | several | - | Pxmp2 or Pex11a or LOC100771214 | -
NH4tp: ammonia peroxisomal transport | ammonium [cytosol] <=> ammonium [peroxisome] | several | - | Pxmp2 or Pex11a or LOC100771214 | -
ODECOAtcx: fatty acid intracellular transport | atp c10h12n5o13p3 [cytosol] + h2o [cytosol] + 9-octadecenoyl-coa; cis-9-octadecenoyl-coa [cytosol] <=> H+ [cytosol] + phosphate [cytosol] + adp c10h12n5o10p2 [cytosol] + 9-octadecenoyl coenzyme a [peroxisome] | several | - | - | -
PItx: Phosphate transporter, peroxisome | phosphate [cytosol] <=> phosphate [peroxisome] | several | - | - | -
PRISTCOAtx: pristcoa peroxisomal transport | pristanoyl-coa; 2,6,10,14-tetramethylpentadecanoyl-coa [peroxisome] <=> pristanoyl-coa; 2,6,10,14-tetramethylpentadecanoyl-coa [cytosol] | several | - | - | -
SCP21x: Sterol carrier protein 2 | phytanoyl-coa(4-) [cytosol] <=> phytanoyl-coa(4-) [peroxisome] | several | - | Scp2 | -
SCP22x: Sterol carrier protein 2 | 4,8 dimethylnonanoyl-coa [cytosol] <=> 4,8 dimethylnonanoyl-coa [peroxisome] | several | - | Scp2 | -
SUCCtp: succinate transporter, peroxisome | succinate [cytosol] <=> succinate [peroxisome] | several | - | - | -
SameRxns133 | chloride [peroxisome] <=> chloride [extracellular space] | several | - | - | -
TETHEX3COAtx: fatty acid intracellular transport | tetracosahexaenoyl coenzyme a [cytosol] <=> tetracosahexaenoyl coenzyme a [peroxisome] | several | - | - | -
TETPENT3COAtx: fatty acid intracellular transport | tetracosapentaenoyl coenzyme a, n-3 [cytosol] <=> tetracosapentaenoyl coenzyme a, n-3 [peroxisome] | several | - | - | -
TETPENT6COAtx: fatty acid intracellular transport | tetracosapentaenoyl coenzyme a, n-6 [cytosol] <=> tetracosapentaenoyl coenzyme a, n-6 [peroxisome] | several | - | - | -
TETTET6COAtx: fatty acid intracellular transport | tetracosatetraenoyl coenzyme a [cytosol] <=> tetracosatetraenoyl coenzyme a [peroxisome] | several | - | - | -
URATEtx: urate export from peroxisome | urate c5h4n4o3 [peroxisome] => urate c5h4n4o3 [cytosol] | several | - | - | -
r0934: Neurotransmitter:Sodium Symporter (NSS) TCDB:2.A.22.3.3 | taurine c2h7no3s [cytosol] => taurine c2h7no3s [peroxisome] | several | - | Slc6a6 | -
r0954: MCT 1 Transport reaction | (r)-mevalonate; 3,5-dihydroxy-3-methylvaleric acid [cytosol] <=> (r)-mevalonate; 3,5-dihydroxy-3-methylvaleric acid [peroxisome] | several | - | Slc16a1 | -
r1147: Oxoglutarate/isocitrate carrier, mitochondrial | 2-oxoglutarate [cytosol] + isocitrate [mitochondrion] <=> 2-oxoglutarate [mitochondrion] + isocitrate [cytosol] | several | - | Slc25a1 | -
r1148: Active transport | 2-oxoglutarate [cytosol] + isocitrate [peroxisome] <=> isocitrate [cytosol] + 2-oxoglutarate [peroxisome] | several | - | - | -
r1428: Free diffusion | dihydroxyacetone phosphate [cytosol] <=> dihydroxyacetone phosphate [peroxisome] | several | - | - | -
r2497: ATP-binding Cassette (ABC) TCDB:3.A.1.203.3 | atp c10h12n5o13p3 [cytosol] + h2o [cytosol] + arachidonic acid [cytosol] => H+ [cytosol] + phosphate [cytosol] + adp c10h12n5o10p2 [cytosol] + arachidonic acid [peroxisome] | several | - | Abca1 | -
r2502: ATP-binding Cassette (ABC) TCDB:3.A.1.203.3 | atp c10h12n5o13p3 [cytosol] + h2o [cytosol] + linoleic coenzyme a [cytosol] => H+ [cytosol] + phosphate [cytosol] + adp c10h12n5o10p2 [cytosol] + linoleic coenzyme a [peroxisome] | several | - | Abcd1 | -
r2516: Major Facilitator(MFS) TCDB:2.A.1.13.1 | H+ [peroxisome] + (s)-lactate [peroxisome] <=> H+ [cytosol] + (s)-lactate [cytosol] | several | - | Slc16a1 | -
r2517: ATP-binding Cassette (ABC) TCDB:3.A.1.203.1 | atp c10h12n5o13p3 [cytosol] + h2o [cytosol] + 3alpha,7alpha,12alpha-trihydroxy-5beta-cholestanoate [cytosol] => H+ [cytosol] + phosphate [cytosol] + adp c10h12n5o10p2 [cytosol] + 3alpha,7alpha,12alpha-trihydroxy-5beta-cholestanoate [peroxisome] | several | - | Abcd3 | -
r2518: ATP-binding Cassette (ABC) TCDB:3.A.1.203.1 | atp c10h12n5o13p3 [cytosol] + h2o [cytosol] + 3alpha,7alpha-dihydroxy-5beta-cholestanate [cytosol] => H+ [cytosol] + phosphate [cytosol] + adp c10h12n5o10p2 [cytosol] + 3alpha,7alpha-dihydroxy-5beta-cholestanate [peroxisome] | several | - | Abcd3 | -
HMR_7596 | o-alkylglycerone phosphate(2-) [cytosol] <=> o-alkylglycerone phosphate(2-) [peroxisome] | several | - | - | -
HMR_2575 | 5,8,11,14,17-eicosapentenoic acid [cytosol] <=> 5,8,11,14,17-eicosapentenoic acid [peroxisome] | several | - | - | -
C4tcx: Transport of Bytyrylcarnitine from Peroxisomes | butyryl carnitine [peroxisome] <=> butyryl carnitine [cytosol] | several | - | Slc25a20 | -
C4x: Esterification of Butyrylcoa to Butyrylcarnitine for Transport | butanoyl-coa + l-carnitine <=> CoA + butyryl carnitine | peroxisome | - | Crot | -
C6COAt: Esterification of Of Hexanoylcoa for Transport into Cytosol | l-carnitine + hexanoyl-coa (n-c6:0coa) <=> CoA + hexanoyl carnitine | peroxisome | - | Crot | -
C6CRNtcx: Transport of Hexanoylcarnitine into Cytosol | hexanoyl carnitine [peroxisome] <=> hexanoyl carnitine [cytosol] | several | - | Slc25a20 | -
CRNCAR3tp: carnitine-propcarnitine carrier, peroxisomal | l-carnitine [cytosol] + propionyl-carnitine [peroxisome] => l-carnitine [peroxisome] + propionyl-carnitine [cytosol] | several | - | - | -
r1006: carnitine/acyl carnitine translocase, peroxisome | l-carnitine [peroxisome] + Malonylcarnitine [cytosol] => l-carnitine [cytosol] + Malonylcarnitine [peroxisome] | several | - | - | -
r0997: carnitine/acyl carnitine translocase, peroxisome | l-carnitine [cytosol] + octanoyl carnitine [peroxisome] => l-carnitine [peroxisome] + octanoyl carnitine [cytosol] | several | - | Crot | -
r1003: carnitine/acyl carnitine translocase, peroxisome | l-carnitine [cytosol] + linoleyl carnitine [peroxisome] => l-carnitine [peroxisome] + linoleyl carnitine [cytosol] | several | - | - | -
r1007: carnitine/acyl carnitine translocase, ER | l-carnitine [cytosol] + c20:4 carnitine [endoplasmic reticulum] <=> l-carnitine [endoplasmic reticulum] + c20:4 carnitine [cytosol] | several | - | - | -